AGORA2 Streptococcus pneumoniae GA04175: Nucleotide interconversion
Organism: Streptococcus pneumoniae GA04175
53 reactions and 24 genes.

- AMP + ATP ⇌ 2 ADP in the cytosol. Adenylate Kinase (EC 2.7.4.3), encoded by 760745.3.229_17.peg.
- AMP + triphosphate(5-) ⇌ ADP + Diphosphate in the cytosol. adenylate kinase (Inorganic triphosphate) (EC 2.7.4.3), encoded by CN65_RS04455.
- AMP + GTP ⇌ ADP + GDP in the cytosol. Adentylate Kinase (GTP) (EC 2.7.4.10, 2.7.4.4), encoded by 760745.3.229_17.peg.
- ATP → 3,5-cyclic AMP(1-) + Diphosphate in the cytosol. Adenylate Cyclase (EC 4.6.1.1), encoded by CN65_RS08195 or CN65_RS08195.
- ADPribose + Water → AMP + 2 proton + alpha-D-Ribose 5-phosphate in the cytosol. ADPribose Diphosphatase (EC 3.6.1.13), encoded by CN65_RS08000.
- Water + adenosine 3,5-bismonophosphate(4-) → AMP + hydrogenphosphate in the cytosol. 3, 5-Bisphosphate Nucleotidase (EC 3.1.3.7, 3.1.3.97), no gene assigned.
- ATP + Cytidine → ADP + CMP + proton in the cytosol. ATPcytidine 5-Phosphotransferase (EC 2.7.1.213, 2.7.1.48), encoded by CN65_RS08910.
- Cytidine + GTP → CMP + GDP + proton in the cytosol. cytidine kinase (GTP) (EC 2.7.1.213, 2.7.1.48), encoded by CN65_RS08910.
- ATP + CMP ⇌ ADP + CDP in the cytosol. Cytidylate Kinase (CMP) (EC 2.7.4.14, 2.7.4.25), encoded by CN65_RS10890.
- AMP + CTP ⇌ ADP + CDP in the cytosol. adenylate kinase (CTP), encoded by 760745.3.229_17.peg.
- ATP + CDP ⇌ ADP + CTP in the cytosol. Nucleoside-Diphosphate Kinase (ATP:CDP) (EC 2.7.4.6), encoded by CN65_RS12695.
- CTP + Reduced thioredoxin → dCTP + Water + Oxidized thioredoxin in the cytosol. ribonucleoside-triphosphate reductase (CTP) (EC 1.17.4.2), encoded by CN65_RS04320.
- AMP + dCTP ⇌ ADP + dCDP in the cytosol. adenylate kinase (dCTP), encoded by 760745.3.229_17.peg.
- ATP + dCMP ⇌ ADP + dCDP in the cytosol. Cytidylate Kinase (dCMP) (EC 2.7.4.13, 2.7.4.14, 2.7.4.25), encoded by CN65_RS10890.
- ATP + dCDP ⇌ ADP + dCTP in the cytosol. Nucleoside-Diphosphate Kinase (ATP:dCDP) (EC 2.7.4.6), encoded by CN65_RS12695.
- CDP + Reduced thioredoxin → dCDP + Water + Oxidized thioredoxin in the cytosol. Ribonucleoside-Diphosphate Reductase (CDP) (EC 1.17.4.1), encoded by CN65_RS08790 and CN65_RS08795 and CN65_RS04185.
- ATP + dGMP ⇌ ADP + dGDP in the cytosol. Deoxyguanylate Kinase (dGMP:ATP) (EC 2.7.4.12, 2.7.4.13, 2.7.4.8), encoded by CN65_RS11520.
- AMP + dGTP ⇌ ADP + dGDP in the cytosol. adenylate kinase (dGTP), encoded by 760745.3.229_17.peg.
- ATP + dGDP ⇌ ADP + dGTP in the cytosol. Nucleoside-Diphosphate Kinase (ATP:dGDP) (EC 2.7.4.6), encoded by CN65_RS12695.
- ATP + Deoxyuridine → ADP + dUMP + proton in the cytosol. Deoxyuridine Kinase (ATP:Deoxyuridine) (EC 2.7.1.145, 2.7.1.21), encoded by CN65_RS08545.
- dUMP + 5,10-Methylenetetrahydrofolate → 7,8-Dihydrofolate + dTMP in the cytosol. Thymidylate Synthase (EC 2.1.1.45), encoded by 760745.3.657_20.peg.
- ATP + dTMP → ADP + dTDP in the cytosol. DTMP Kinase (EC 2.7.4.12, 2.7.4.13, 2.7.4.9), encoded by CN65_RS07725.
- AMP + dTTP ⇌ ADP + dTDP in the cytosol. adenylate kinase (dTTP), encoded by 760745.3.229_17.peg.
- ATP + dTDP ⇌ ADP + dTTP in the cytosol. Nucleoside-Diphosphate Kinase (ATP:dTDP) (EC 2.7.4.6), encoded by CN65_RS12695.
- Deoxyuridine + hydrogenphosphate ⇌ 2-Deoxy-D-ribose 1-phosphate + uracil in the cytosol. Deoxyuridine Phosphorylase (EC 2.4.2.1, 2.4.2.2, 2.4.2.3, 2.4.2.4), encoded by (CN65_RS07235 or CN65_RS07215) or CN65_RS07265.
- ATP + GDP ⇌ ADP + GTP in the cytosol. Nucleoside-Diphosphate Kinase (ATP:GDP) (EC 2.7.4.6), encoded by CN65_RS12695.
- ATP + UDP ⇌ ADP + UTP in the cytosol. Nucleoside-Diphosphate Kinase (ATP:UDP) (EC 2.7.4.6), encoded by 760745.3.1946_16.peg.
- ATP + Ammonium + UTP → ADP + CTP + 2 proton + hydrogenphosphate in the cytosol. CTP Synthase (NH3) (EC 6.3.4.2), encoded by CN65_RS05590.
- Cytidine + UTP → CMP + proton + UDP in the cytosol. UTPcytidine 5-phosphotransferase (EC 2.7.1.48), encoded by CN65_RS08910.
- Reduced thioredoxin + UTP → dUTP + Water + Oxidized thioredoxin in the cytosol. ribonucleoside-triphosphate reductase (UTP) (EC 1.17.4.2), encoded by CN65_RS04320.
- AMP + dUTP ⇌ ADP + dUDP in the cytosol. adenylate kinase (dUTP), encoded by 760745.3.229_17.peg.
- ATP + dUDP ⇌ ADP + dUTP in the cytosol. Nucleoside-Diphosphate Kinase (ATP:dUDP) (EC 2.7.4.6), encoded by CN65_RS12695.
- AMP + UTP ⇌ ADP + UDP in the cytosol. Uridine triphosphate:AMP phosphotransferase (EC 2.7.4.10), encoded by 760745.3.229_17.peg.
- Adenosine + hydrogenphosphate ⇌ Adenine + alpha-D-Ribose 1-phosphate in the cytosol. Purine-Nucleoside Phosphorylase (Adenosine) (EC 2.4.2.1), encoded by CN65_RS07215 or CN65_RS07235.
- hydrogenphosphate + xanthosine ⇌ alpha-D-Ribose 1-phosphate + Xanthine in the cytosol. Purine-Nucleoside Phosphorylase (Xanthosine) (EC 2.4.2.-, 2.4.2.1), encoded by CN65_RS07215 or CN65_RS07235.
- ADP + Reduced thioredoxin → dADP + Water + Oxidized thioredoxin in the cytosol. Ribonucleoside-Diphosphate Reductase (ADP) (EC 1.17.4.1), encoded by CN65_RS08795 and CN65_RS08790 and CN65_RS04185.
- AMP + dATP ⇌ ADP + dADP in the cytosol. adenylate kinase (dATP), encoded by 760745.3.229_17.peg.
- dATP + GMP ⇌ dADP + GDP in the cytosol. guanylate kinase (GMPdATP) (EC 2.7.4.8), encoded by CN65_RS11520.
- ATP + dADP ⇌ ADP + dATP in the cytosol. Nucleoside-Diphosphate Kinase (ATP:dADP) (EC 2.7.4.6), encoded by CN65_RS12695.
- ATP + dAMP(2-) ⇌ ADP + dADP in the cytosol. ATP:AMP Phosphotransferase Ec:2.7.4.11, encoded by CN65_RS04455.
- GDP + Reduced thioredoxin → dGDP + Water + Oxidized thioredoxin in the cytosol. Ribonucleoside-Diphosphate Reductase (GDP) (EC 1.17.4.1), encoded by CN65_RS08790 and CN65_RS08795 and CN65_RS04185.
- Reduced thioredoxin + UDP → dUDP + Water + Oxidized thioredoxin in the cytosol. Ribonucleoside-Diphosphate Reductase (UDP) (EC 1.17.4.1), encoded by CN65_RS04185 and CN65_RS08795 and CN65_RS08790.
- ATP + Reduced thioredoxin → dATP + Water + Oxidized thioredoxin in the cytosol. ribonucleoside-triphosphate reductase (ATP) (EC 1.17.4.2), encoded by CN65_RS04320.
- GTP + Reduced thioredoxin → dGTP + Water + Oxidized thioredoxin in the cytosol. ribonucleoside-triphosphate reductase (GTP) (EC 1.17.4.2), encoded by CN65_RS04320.
- ATP + Thymidine → ADP + dTMP + proton in the cytosol. Thymidine Kinase (ATP:Thymidine) (EC 2.7.1.145, 2.7.1.21), encoded by CN65_RS08545.
- ATP + UMP ⇌ ADP + UDP in the cytosol. UMP Kinase (EC 2.7.4.14, 2.7.4.22, 2.7.4.4), no gene assigned.
- L-aspartate + GTP + IMP → N6-(1,2-Dicarboxyethyl)-AMP + GDP + 2 proton + hydrogenphosphate in the cytosol. Adenylosuccinate Synthase (EC 6.3.4.4), encoded by 760745.3.489.peg.
- Cytidine + ITP(3-) → CMP + proton + IDP(3-) in the cytosol. ITPcytidine 5-phosphotransferase (EC 2.7.4.14), encoded by CN65_RS10890.
- ATP + IDP(3-) ⇌ ADP + ITP(3-) in the cytosol. Nucleoside-Diphosphate Kinase (ATP:IDP) (EC 2.7.4.6), encoded by CN65_RS12695.
- ATP + GMP ⇌ ADP + GDP in the cytosol. Guanylate Kinase (GMP:ATP) (EC 2.7.4.8), encoded by CN65_RS11520.
- GMP + 2 proton + Nicotinamide adenine dinucleotide phosphate - reduced → IMP + Nicotinamide adenine dinucleotide phosphate + Ammonium in the cytosol. GMP Reductase (EC 1.7.1.7), encoded by 760745.3.1217.peg.
- Water + IMP + Nicotinamide adenine dinucleotide → proton + Nicotinamide adenine dinucleotide - reduced + Xanthosine 5-phosphate in the cytosol. IMP Dehydrogenase (EC 1.1.1.205), encoded by 760745.3.1388_21.peg.
- ATP + L-glutamine + Water + Xanthosine 5-phosphate → AMP + L-glutamate + GMP + 2 proton + Diphosphate in the cytosol. GMP Synthase (EC 6.3.5.2), encoded by 760745.3.2218_17.peg.